Methionine and cysteine metabolism in Bifidobacterium breve DSM 20213 = JCM 1192
Subsystem of Bifidobacterium breve DSM 20213 (Lishijiagg/GEM_for_AI_training), a genome-scale metabolic model of Bifidobacterium breve DSM 20213 = JCM 1192. It holds 10 reactions and 12 genes.
The model file names no subsystems; reactions are grouped by the subsystem or pathway that their identifiers have in BiGG, VMH, KEGG or MetaCyc, so a group may be only a fragment of its pathway.

reaction | equation | compartment | EC | gene rule | PMID
MCLOR: 3-Mercaptolactate:NAD+ Oxidoreductase | 3-Mercaptolactate + NAD+ <=> H+ + 3-mercaptopyruvate + NADH | cytosol | - | BBBR_RS06755 or BBBR_RS04770 or BBBR_RS04770 [WP_003829343.1] or BBBR_RS06755 [WP_003830428.1] | -
MTHPTGHM: 5 methyltetrahydropteroyltriglutamate homocysteine S methyltransferase | 5-Methyltetrahydropteroyltri-L-glutamate + L-homocysteine => L-methionine + Tetrahydropteroyltri-L-glutamate | cytosol | - | 518634.7.993_18.peg | -
METSOXR1r: L-methionine-S-oxide reductase, reversible | L-Methionine Sulfoxide + Reduced thioredoxin <=> H2O + L-methionine + Oxidized thioredoxin | cytosol | - | msrB [BBBR_RS00340] | -
5MTHCYST: Methyltransferase | 5-Methyltetrahydropteroyltri-L-glutamate + S-Adenosyl-L-homocysteine + H+ <=> S-Adenosyl-L-methionine + Tetrahydropteroyltri-L-glutamate | cytosol | - | metE [BBBR_RS04620] | -
AMETCMT: S-adenosyl-L-methionine:(S)-coclaurine-N-methyltransferase | S-Adenosyl-L-methionine + (S)-Coclaurine <=> S-Adenosyl-L-homocysteine + H+ + (S)-N-methylcoclaurine | cytosol | - | BBBR_RS02865 | -
AHCYSNS_r: S-adenosylhomocysteine nucleosidase reversible | S-Adenosyl-L-homocysteine + H2O <=> Adenine + S-Ribosyl-L-homocysteine | cytosol | 3.2.2.9 | mtnN [BBBR_RS08645] and (mtnN [BBBR_RS08645] or WP_032738339.1) | -
SHSL1r: O-succinylhomoserine lyase reversible | L-cysteine + O-Succinyl-L-homoserine <=> L-cystathionine + Succinate | cytosol | - | BBBR_RS02365 or BBBR_RS02365 [WP_003828511.1] | -
SERATi: Serine acetyltransferase (EC 2.3.1.30) | Acetyl-CoA + L-serine => O-Acetylserine + CoA | cytosol | - | 518634.7.636_4.peg or 518634.7.637_4.peg | -
r0060: L-Serine Ammonia-Lyase Ec:4.3.1.17 | L-serine => Ammonium + Pyruvate | cytosol | - | BBBR_RS03420 and BBBR_RS03420 | -
SHSL4: O-succinylhomoserine lyase (elimination) | H2O + O-Succinyl-L-homoserine => 2-Oxobutanoate + H+ + Ammonium + Succinate | cytosol | - | BBBR_RS02365 or BBBR_RS02365 [WP_003828511.1] | -

Genes: BBBR_RS06755, BBBR_RS04770, metE, 518634.7.993_18.peg, BBBR_RS02365, 518634.7.636_4.peg, 518634.7.637_4.peg, msrB, BBBR_RS03420, mtnN, WP_032738339.1, BBBR_RS02865